One subsystem of 486698.10 (emmamglass/ProbioticsAndWomensHealth), a genome-scale metabolic model of Mycobacterium riyadhense: 3 reactions and 5 genes.
The model file names no subsystems; reactions are grouped by the subsystem or pathway that their identifiers have in BiGG, VMH, KEGG or MetaCyc, so a group may be only a fragment of its pathway.
Identifiers like mfj:MFLOJ_05990 are KEGG genes, often of other species, which seem to stand in for this genome's matching genes.

- 6-O-phosphonato-beta-D-fructofuranose + Phosphate → H2O + Acetylphosphate + D-Erythrose4-phosphate in the cytosol. D-fructose-6-phosphate D-erythrose-4-phosphate-lyase (adding phosphate, acetyl-phosphate-forming) (EC 4.1.2.22), encoded by mfj:MFLOJ_05990.
- Glycerone-phosphate + D-Erythrose4-phosphate ⇌ Sedoheptulose 1,7-bisphosphate in the cytosol. Sedoheptulose 1,7-Bisphosphate D-Glyceraldehyde-3-Phosphate-Lyase (EC 4.1.2.-, 4.1.2.13), encoded by mkn:MKAN_17620 or mav:MAV_5271.
- D-fructose-6-phosphate + Glyceraldehyde3-phosphate ⇌ D-Xylulose5-phosphate + D-Erythrose4-phosphate in the cytosol. Transketolase, Putative (EC 2.2.1.1), encoded by mce:MCAN_14651 or rfa:A3L23_04943.

Subsystem: Carbon fixation in photosynthetic organisms